Pathway: Selenocompound metabolism - Xanthomonas sp. CFBP 8445
KEGG pathway xab00450
Organism: Xanthomonas sp. CFBP 8445 (Prokaryotes > Bacteria > other Gammaproteobacteria > Xanthomonas)
Derived from the reference map by orthology, which does not show that the pathway is active here.
Only part of this genome's gene assignments is listed here.
Class: Metabolism > Metabolism of other amino acids

## Reactions
Selenate => Adenylyl selenate. ATP + Selenate <=> Diphosphate + Adenylyl selenate (R04929, EC 2.7.7.4). Catalysed by bifunctional enzyme CysN/CysC: cysN (NUG21_05550); sulfate adenylyltransferase subunit 2: cysD (NUG21_05545).
Selenohomocysteine => L-Selenomethionine. Selenohomocysteine + 5-Methyltetrahydropteroyltri-L-glutamate <=> L-Selenomethionine + Tetrahydropteroyltri-L-glutamate (R09365, EC 2.1.1.14). Catalysed by 5-methyltetrahydropteroyltriglutamate--homocysteine methyltransferase: metE (NUG21_19900).
Selenite => Hydrogen selenide. Hydrogen selenide + 3 NADP+ + 3 H2O <=> Selenite + 3 NADPH + 5 H+ (R03596, EC 1.8.1.9). Catalysed by thioredoxin reductase (NADPH): trxB (NUG21_10360).
Methylselenic acid => Methaneselenol. 2 NADPH + 2 H+ + Methylselenic acid <=> 2 NADP+ + 2 H2O + Methaneselenol (R09372, EC 1.8.1.9). Catalysed by thioredoxin reductase (NADPH): trxB.
